One subsystem of AGORA2 Campylobacter jejuni str NCCP No 15742, a genome-scale metabolic model of Campylobacter jejuni str NCCP No 15742, version 2.01: 108 reactions and 7 genes.

- 2-methylpropionyl-ACP,isobutyryl-ACP + proton + Malonyl-[acyl-carrier protein] → 4-methyl-3-oxo-pentanoyl-ACP + acyl carrier protein + Carbon dioxide in the cytosol. 2-methylpropionyl-ACPmalonyl-[acyl-carrier-protein] C-acyltransferase (decarboxylating) (EC 2.3.1.41), encoded by H463_RS0102170 and H463_RS0101575.
- 4-methyl-3-oxo-pentanoyl-ACP + proton + Nicotinamide adenine dinucleotide phosphate - reduced ⇌ 4-methyl-3-hydroxy-pentanoyl-ACP + Nicotinamide adenine dinucleotide phosphate in the cytosol. 4-methyl-3-oxo-pentanoyl-ACPNADP+ oxidoreductase (EC 1.1.1.100), encoded by H463_RS0102135 or H463_RS0103985.
- 3-methylbutanoyl-ACP,isovaleryl-ACP + proton + Malonyl-[acyl-carrier protein] → 5-methyl-3-oxo-hexanoyl-ACP + acyl carrier protein + Carbon dioxide in the cytosol. 3-methylbutanoyl-ACPmalonyl-[acyl-carrier-protein] C-acyltransferase (decarboxylating) (EC 2.3.1.41), encoded by H463_RS0101575 and H463_RS0102170.
- 5-methyl-3-oxo-hexanoyl-ACP + proton + Nicotinamide adenine dinucleotide phosphate - reduced ⇌ 5-methyl-3-hydroxy-hexanoyl-ACP + Nicotinamide adenine dinucleotide phosphate in the cytosol. 5-methyl-3-oxo-hexanoyl-ACPNADP+ oxidoreductase (EC 1.1.1.100), encoded by H463_RS0103985 or H463_RS0102135.
- 5-methyl-3-hydroxy-hexanoyl-ACP → 5-methyl-trans-hex-2-enoyl-ACP + Water in the cytosol. 5-methyl-3-hydroxy-hexanoyl-ACP hydro-lyase (EC 4.2.1.59), no gene assigned.
- 5-methyl-trans-hex-2-enoyl-ACP + proton + Nicotinamide adenine dinucleotide - reduced → 5-methyl-hexanoyl-ACP + Nicotinamide adenine dinucleotide in the cytosol. 5-methyl-trans-hex-2-enoyl-ACPNAD+ oxidoreductase (A-specific) (EC 1.3.1.9), encoded by H463_RS0106875.
- 5-methyl-hexanoyl-ACP + proton + Malonyl-[acyl-carrier protein] → 7-methyl-3-oxo-octanoyl-ACP + acyl carrier protein + Carbon dioxide in the cytosol. 5-methyl-hexanoyl-ACPmalonyl-[acyl-carrier-protein] C-acyltransferase (decarboxylating) (EC 2.3.1.41), encoded by H463_RS0101575 and H463_RS0102170.
- 7-methyl-3-oxo-octanoyl-ACP + proton + Nicotinamide adenine dinucleotide phosphate - reduced ⇌ 7-methyl-3-hydroxy-octanoyl-ACP + Nicotinamide adenine dinucleotide phosphate in the cytosol. 7-methyl-3-oxo-octanoyl-ACPNADP+ oxidoreductase (EC 1.1.1.100), encoded by H463_RS0103985 or H463_RS0102135.
- 7-methyl-3-hydroxy-octanoyl-ACP → 7-methyl-trans-oct-2-enoyl-ACP + Water in the cytosol. 7-methyl-3-hydroxy-octanoyl-ACP hydro-lyase (EC 4.2.1.59), no gene assigned.
- 7-methyl-trans-oct-2-enoyl-ACP + proton + Nicotinamide adenine dinucleotide - reduced → 7-methyl-octanoyl-ACP + Nicotinamide adenine dinucleotide in the cytosol. 7-methyl-trans-oct-2-enoyl-ACPNAD+ oxidoreductase (A-specific) (EC 1.3.1.9), encoded by H463_RS0106875.
- 7-methyl-octanoyl-ACP + proton + Malonyl-[acyl-carrier protein] → 9-methyl-3-oxo-decanoyl-ACP + acyl carrier protein + Carbon dioxide in the cytosol. 7-methyl-octanoyl-ACPmalonyl-[acyl-carrier-protein] C-acyltransferase (decarboxylating) (EC 2.3.1.41), encoded by H463_RS0102170 and H463_RS0101575.
- 9-methyl-3-oxo-decanoyl-ACP + proton + Nicotinamide adenine dinucleotide phosphate - reduced ⇌ 9-methyl-3-hydroxy-decanoyl-ACP + Nicotinamide adenine dinucleotide phosphate in the cytosol. 9-methyl-3-oxo-decanoyl-ACPNADP+ oxidoreductase (EC 1.1.1.100), encoded by H463_RS0103985 or H463_RS0102135.
- 9-methyl-3-hydroxy-decanoyl-ACP → 9-methyl-trans-dec-2-enoyl-ACP + Water in the cytosol. 9-methyl-3-hydroxy-decanoyl-ACP hydro-lyase (EC 4.2.1.59), no gene assigned.
- 9-methyl-trans-dec-2-enoyl-ACP + proton + Nicotinamide adenine dinucleotide - reduced → 9-methyl-decanoyl-ACP + Nicotinamide adenine dinucleotide in the cytosol. 9-methyl-trans-dec-2-enoyl-ACPNAD+ oxidoreductase (A-specific) (EC 1.3.1.9), encoded by H463_RS0106875.
- 9-methyl-decanoyl-ACP + proton + Malonyl-[acyl-carrier protein] → 11-methyl-3-oxo-dodecanoyl-ACP + acyl carrier protein + Carbon dioxide in the cytosol. 9-methyl-decanoyl-ACPmalonyl-[acyl-carrier-protein] C-acyltransferase (decarboxylating) (EC 2.3.1.41), encoded by H463_RS0102170 and H463_RS0101575.
- 11-methyl-3-oxo-dodecanoyl-ACP + proton + Nicotinamide adenine dinucleotide phosphate - reduced ⇌ 11-methyl-3-hydroxy-dodecanoyl-ACP + Nicotinamide adenine dinucleotide phosphate in the cytosol. 11-methyl-3-oxo-dodecanoyl-ACPNADP+ oxidoreductase (EC 1.1.1.100), encoded by H463_RS0102135 or H463_RS0103985.
- 11-methyl-3-hydroxy-dodecanoyl-ACP → 11-methyl-trans-dodec-2-enoyl-ACP + Water in the cytosol. 11-methyl-3-hydroxy-dodecanoyl-ACP hydro-lyase (EC 4.2.1.59), no gene assigned.
- 11-methyl-trans-dodec-2-enoyl-ACP + proton + Nicotinamide adenine dinucleotide - reduced → 11-methyl-dodecanoyl-ACP + Nicotinamide adenine dinucleotide in the cytosol. 11-methyl-trans-dodec-2-enoyl-ACPNAD+ oxidoreductase (A-specific) (EC 1.3.1.9), encoded by H463_RS0106875.
- 11-methyl-dodecanoyl-ACP + proton + Malonyl-[acyl-carrier protein] → 13-methyl-3-oxo-tetra-decanoyl-ACP + acyl carrier protein + Carbon dioxide in the cytosol. 11-methyl-dodecanoyl-ACPmalonyl-[acyl-carrier-protein] C-acyltransferase (decarboxylating) (EC 2.3.1.41), encoded by H463_RS0101575 and H463_RS0102170.
- 13-methyl-3-oxo-tetra-decanoyl-ACP + proton + Nicotinamide adenine dinucleotide phosphate - reduced ⇌ 13-methyl-3-hydroxy-tetra-decanoyl-ACP + Nicotinamide adenine dinucleotide phosphate in the cytosol. 13-methyl-3-oxo-tetra-decanoyl-ACPNADP+ oxidoreductase (EC 1.1.1.100), encoded by H463_RS0102135 or H463_RS0103985.
- 13-methyl-3-hydroxy-tetra-decanoyl-ACP → 13-methyl-trans-tetra-dec-2-enoyl-ACP + Water in the cytosol. 13-methyl-3-hydroxy-tetra-decanoyl-ACP hydro-lyase (EC 4.2.1.59), no gene assigned.
- 13-methyl-trans-tetra-dec-2-enoyl-ACP + proton + Nicotinamide adenine dinucleotide - reduced → 13-methyl-tetra-decanoyl-ACP + Nicotinamide adenine dinucleotide in the cytosol. 13-methyl-trans-tetra-dec-2-enoyl-ACPNAD+ oxidoreductase (A-specific) (EC 1.3.1.9), encoded by H463_RS0106875.
- 13-methyl-tetra-decanoyl-ACP + proton + Malonyl-[acyl-carrier protein] → 15-methyl-3-oxo-hexa-decanoyl-ACP + acyl carrier protein + Carbon dioxide in the cytosol. 13-methyl-tetra-decanoyl-ACPmalonyl-[acyl-carrier-protein] C-acyltransferase (decarboxylating) (EC 2.3.1.41), encoded by H463_RS0102170 and H463_RS0101575.
- 15-methyl-3-oxo-hexa-decanoyl-ACP + proton + Nicotinamide adenine dinucleotide phosphate - reduced ⇌ 15-methyl-3-hydroxy-hexa-decanoyl-ACP + Nicotinamide adenine dinucleotide phosphate in the cytosol. 15-methyl-3-oxo-hexa-decanoyl-ACPNADP+ oxidoreductase (EC 1.1.1.100), encoded by H463_RS0102135 or H463_RS0103985.
- 15-methyl-3-hydroxy-hexa-decanoyl-ACP → 15-methyl-trans-hexa-dec-2-enoyl-ACP + Water in the cytosol. 15-methyl-3-hydroxy-hexa-decanoyl-ACP hydro-lyase (EC 4.2.1.59), no gene assigned.
- 15-methyl-trans-hexa-dec-2-enoyl-ACP + proton + Nicotinamide adenine dinucleotide - reduced → 15-methyl-hexa-decanoyl-ACP + Nicotinamide adenine dinucleotide in the cytosol. 15-methyl-trans-hexa-dec-2-enoyl-ACPNAD+ oxidoreductase (A-specific) (EC 1.3.1.9), encoded by H463_RS0106875.
- 2-methylbutanoyl-ACP,2-methylbutyryl-ACP + proton + Malonyl-[acyl-carrier protein] → 4-methyl-3-oxo-hexanoyl-ACP + acyl carrier protein + Carbon dioxide in the cytosol. 4-methyl-3-oxo-hexanoyl-ACPmalonyl-[acyl-carrier-protein] C-acyltransferase (decarboxylating) (EC 2.3.1.41), encoded by H463_RS0102170 and H463_RS0101575.
- 4-methyl-3-oxo-hexanoyl-ACP + proton + Nicotinamide adenine dinucleotide phosphate - reduced ⇌ 4-methyl-3-hydroxy-hexanoyl-ACP + Nicotinamide adenine dinucleotide phosphate in the cytosol. 4-methyl-3-oxo-hexanoyl-ACPNADP+ oxidoreductase (EC 1.1.1.100), encoded by H463_RS0103985 or H463_RS0102135.
- 4-methyl-3-hydroxy-hexanoyl-ACP → 4-methyl-trans-hex-2-enoyl-ACP + Water in the cytosol. 4-methyl-3-hydroxy-hexanoyl-ACP hydro-lyase (EC 4.2.1.59), no gene assigned.
- 4-methyl-trans-hex-2-enoyl-ACP + proton + Nicotinamide adenine dinucleotide - reduced → 4-methyl-hexanoyl-ACP + Nicotinamide adenine dinucleotide in the cytosol. 4-methyl-trans-hex-2-enoyl-ACPNAD+ oxidoreductase (A-specific) (EC 1.3.1.9), encoded by H463_RS0106875.
- 4-methyl-hexanoyl-ACP + proton + Malonyl-[acyl-carrier protein] → 6-methyl-3-oxo-octanoyl-ACP + acyl carrier protein + Carbon dioxide in the cytosol. 4-methyl-hexanoyl-ACPmalonyl-[acyl-carrier-protein] C-acyltransferase (decarboxylating) (EC 2.3.1.41), encoded by H463_RS0102170 and H463_RS0101575.
- 6-methyl-3-oxo-octanoyl-ACP + proton + Nicotinamide adenine dinucleotide phosphate - reduced ⇌ 6-methyl-3-hydroxy-octanoyl-ACP + Nicotinamide adenine dinucleotide phosphate in the cytosol. 6-methyl-3-oxo-octanoyl-ACPNADP+ oxidoreductase (EC 1.1.1.100), encoded by H463_RS0103985 or H463_RS0102135.
- 6-methyl-3-hydroxy-octanoyl-ACP → 6-methyl-trans-oct-2-enoyl-ACP + Water in the cytosol. 6-methyl-3-hydroxy-octanoyl-ACP hydro-lyase (EC 4.2.1.59), no gene assigned.
- 6-methyl-trans-oct-2-enoyl-ACP + proton + Nicotinamide adenine dinucleotide - reduced → 6-methyl-octanoyl-ACP + Nicotinamide adenine dinucleotide in the cytosol. 6-methyl-trans-oct-2-enoyl-ACPNAD+ oxidoreductase (A-specific) (EC 1.3.1.9), encoded by H463_RS0106875.
- 6-methyl-octanoyl-ACP + proton + Malonyl-[acyl-carrier protein] → 8-methyl-3-oxo-decanoyl-ACP + acyl carrier protein + Carbon dioxide in the cytosol. 6-methyl-octanoyl-ACPmalonyl-[acyl-carrier-protein] C-acyltransferase (decarboxylating) (EC 2.3.1.41), encoded by H463_RS0101575 and H463_RS0102170.
- 8-methyl-3-oxo-decanoyl-ACP + proton + Nicotinamide adenine dinucleotide phosphate - reduced ⇌ 8-methyl-3-hydroxy-decanoyl-ACP + Nicotinamide adenine dinucleotide phosphate in the cytosol. 8-methyl-3-oxo-decanoyl-ACPNADP+ oxidoreductase (EC 1.1.1.100), encoded by H463_RS0102135 or H463_RS0103985.
- 8-methyl-3-hydroxy-decanoyl-ACP → 8-methyl-trans-dec-2-enoyl-ACP + Water in the cytosol. 8-methyl-3-hydroxy-decanoyl-ACP hydro-lyase (EC 4.2.1.59), no gene assigned.
- 8-methyl-trans-dec-2-enoyl-ACP + proton + Nicotinamide adenine dinucleotide - reduced → 8-methyl-decanoyl-ACP + Nicotinamide adenine dinucleotide in the cytosol. 8-methyl-trans-dec-2-enoyl-ACPNAD+ oxidoreductase (A-specific) (EC 1.3.1.9), encoded by H463_RS0106875.
- 8-methyl-decanoyl-ACP + proton + Malonyl-[acyl-carrier protein] → 10-methyl-3-oxo-dodecanoyl-ACP + acyl carrier protein + Carbon dioxide in the cytosol. 8-methyl-decanoyl-ACPmalonyl-[acyl-carrier-protein] C-acyltransferase (decarboxylating) (EC 2.3.1.41), encoded by H463_RS0102170 and H463_RS0101575.
- 10-methyl-3-oxo-dodecanoyl-ACP + proton + Nicotinamide adenine dinucleotide phosphate - reduced ⇌ 10-methyl-3-hydroxy-dodecanoyl-ACP + Nicotinamide adenine dinucleotide phosphate in the cytosol. 10-methyl-3-oxo-dodecanoyl-ACPNADP+ oxidoreductase (EC 1.1.1.100), encoded by H463_RS0103985 or H463_RS0102135.
- 10-methyl-3-hydroxy-dodecanoyl-ACP → 10-methyl-trans-dodec-2-enoyl-ACP + Water in the cytosol. 10-methyl-3-hydroxy-dodecanoyl-ACP hydro-lyase (EC 4.2.1.59), no gene assigned.
- 10-methyl-trans-dodec-2-enoyl-ACP + proton + Nicotinamide adenine dinucleotide - reduced → 10-methyl-dodecanoyl-ACP + Nicotinamide adenine dinucleotide in the cytosol. 10-methyl-trans-dodec-2-enoyl-ACPNAD+ oxidoreductase (A-specific) (EC 1.3.1.9), encoded by H463_RS0106875.
- 10-methyl-dodecanoyl-ACP + proton + Malonyl-[acyl-carrier protein] → 12-methyl-3-oxo-tetra-decanoyl-ACP + acyl carrier protein + Carbon dioxide in the cytosol. 10-methyl-dodecanoyl-ACPmalonyl-[acyl-carrier-protein] C-acyltransferase (decarboxylating) (EC 2.3.1.41), encoded by H463_RS0102170 and H463_RS0101575.
- 12-methyl-3-oxo-tetra-decanoyl-ACP + proton + Nicotinamide adenine dinucleotide phosphate - reduced ⇌ 12-methyl-3-hydroxy-tetra-decanoyl-ACP + Nicotinamide adenine dinucleotide phosphate in the cytosol. 12-methyl-3-oxo-tetra-decanoyl-ACPNADP+ oxidoreductase (EC 1.1.1.100), encoded by H463_RS0103985 or H463_RS0102135.
- 12-methyl-3-hydroxy-tetra-decanoyl-ACP → 12-methyl-trans-tetra-dec-2-enoyl-ACP + Water in the cytosol. 12-methyl-3-hydroxy-tetra-decanoyl-ACP hydro-lyase (EC 4.2.1.59), no gene assigned.
- 12-methyl-trans-tetra-dec-2-enoyl-ACP + proton + Nicotinamide adenine dinucleotide - reduced → 12-methyl-tetra-decanoyl-ACP + Nicotinamide adenine dinucleotide in the cytosol. 12-methyl-trans-tetra-dec-2-enoyl-ACPNAD+ oxidoreductase (A-specific) (EC 1.3.1.9), encoded by H463_RS0106875.
- 12-methyl-tetra-decanoyl-ACP + proton + Malonyl-[acyl-carrier protein] → 14-methyl-3-oxo-hexa-decanoyl-ACP + acyl carrier protein + Carbon dioxide in the cytosol. 12-methyl-tetra-decanoyl-ACPmalonyl-[acyl-carrier-protein] C-acyltransferase (decarboxylating) (EC 2.3.1.41), encoded by H463_RS0102170 and H463_RS0101575.
- 14-methyl-3-oxo-hexa-decanoyl-ACP + proton + Nicotinamide adenine dinucleotide phosphate - reduced ⇌ 14-methyl-3-hydroxy-hexa-decanoyl-ACP + Nicotinamide adenine dinucleotide phosphate in the cytosol. 14-methyl-3-oxo-hexa-decanoyl-ACPNADP+ oxidoreductase (EC 1.1.1.100), encoded by H463_RS0102135 or H463_RS0103985.
- 14-methyl-3-hydroxy-hexa-decanoyl-ACP → 14-methyl-trans-hexa-dec-2-enoyl-ACP + Water in the cytosol. 14-methyl-3-hydroxy-hexa-decanoyl-ACP hydro-lyase (EC 4.2.1.59), no gene assigned.
- 14-methyl-trans-hexa-dec-2-enoyl-ACP + proton + Nicotinamide adenine dinucleotide - reduced → 14-methyl-hexa-decanoyl-ACP + Nicotinamide adenine dinucleotide in the cytosol. 14-methyl-trans-hexa-dec-2-enoyl-ACPNAD+ oxidoreductase (A-specific) (EC 1.3.1.9), encoded by H463_RS0106875.
- 10-methyl-trans-undec-2-enoyl-ACP + proton + Nicotinamide adenine dinucleotide - reduced → 10-methyl-undecanoyl-ACP + Nicotinamide adenine dinucleotide in the cytosol. 10-methyl-trans-undec-2-enoyl-ACPNAD+ oxidoreductase (A-specific) (EC 1.3.1.9), encoded by H463_RS0106875.
- 10-methyl-undecanoyl-ACP + proton + Malonyl-[acyl-carrier protein] → 12-methyl-3-oxo-tridecanoyl-ACP + acyl carrier protein + Carbon dioxide in the cytosol. 10-methyl-undecanoyl-ACPmalonyl-[acyl-carrier-protein] C-acyltransferase (decarboxylating) (EC 2.3.1.41), encoded by H463_RS0102170 and H463_RS0101575.
- 12-methyl-3-oxo-tridecanoyl-ACP + proton + Nicotinamide adenine dinucleotide phosphate - reduced ⇌ 12-methyl-3-hydroxy-tridecanoyl-ACP + Nicotinamide adenine dinucleotide phosphate in the cytosol. 12-methyl-3-oxo-tridecanoyl-ACPNADP+ oxidoreductase (EC 1.1.1.100), encoded by H463_RS0102135 or H463_RS0103985.
- 12-methyl-trans-tridec-2-enoyl-ACP + proton + Nicotinamide adenine dinucleotide - reduced → 12-methyl-tridecanoyl-ACP + Nicotinamide adenine dinucleotide in the cytosol. 12-methyl-trans-tridec-2-enoyl-ACPNAD+ oxidoreductase (A-specific) (EC 1.3.1.9), encoded by H463_RS0106875.
- 12-methyl-tridecanoyl-ACP + proton + Malonyl-[acyl-carrier protein] → 14-methyl-3-oxo-pentadecanoyl-ACP + acyl carrier protein + Carbon dioxide in the cytosol. 12-methyl-tridecanoyl-ACPmalonyl-[acyl-carrier-protein] C-acyltransferase (decarboxylating) (EC 2.3.1.41), encoded by H463_RS0102170 and H463_RS0101575.
- 14-methyl-3-oxo-pentadecanoyl-ACP + proton + Nicotinamide adenine dinucleotide phosphate - reduced ⇌ 14-methyl-3-hydroxy-pentadecanoyl-ACP + Nicotinamide adenine dinucleotide phosphate in the cytosol. 14-methyl-3-oxo-pentadecanoyl-ACPNADP+ oxidoreductase (EC 1.1.1.100), encoded by H463_RS0103985 or H463_RS0102135.
- 14-methyl-trans-pentadec-2-enoyl-ACP + proton + Nicotinamide adenine dinucleotide - reduced → 14-methyl-pentadecanoyl-ACP + Nicotinamide adenine dinucleotide in the cytosol. 14-methyl-trans-pentadec-2-enoyl-ACPNAD+ oxidoreductase (A-specific) (EC 1.3.1.9), encoded by H463_RS0106875.
- proton + Nicotinamide adenine dinucleotide - reduced + trans-Hexadec-2-enoyl-[acyl-carrier protein] → Nicotinamide adenine dinucleotide + Palmitoyl-ACP (n-C16:0ACP) in the cytosol. enoyl-[acyl-carrier-protein] reductase (NADH) (n-C16:0) (EC 1.3.1.9), encoded by H463_RS0106875.
- proton + Malonyl-[acyl-carrier protein] + Palmitoyl-ACP (n-C16:0ACP) → 3-Oxooctadecanoyl-[acyl-carrier protein] + acyl carrier protein + Carbon dioxide in the cytosol. 3-oxoacyl-[acyl-carrier-protein] synthase (n-C18:0) (EC 2.3.1.41), encoded by H463_RS0101575 and H463_RS0102170.
- 3-Oxooctadecanoyl-[acyl-carrier protein] + proton + Nicotinamide adenine dinucleotide phosphate - reduced ⇌ (R)-3-Hydroxyoctadecanoyl-[acyl-carrier protein] + Nicotinamide adenine dinucleotide phosphate in the cytosol. 3-oxoacyl-[acyl-carrier-protein] reductase (n-C18:0) (EC 1.1.1.100), encoded by H463_RS0102135 or H463_RS0103985.
- proton + Nicotinamide adenine dinucleotide - reduced + trans-octadec-2-enoyl-[acyl-carrier protein] → Nicotinamide adenine dinucleotide + Octadecanoyl-ACP (n-C18:0ACP) in the cytosol. enoyl-[acyl-carrier-protein] reductase (NADH) (n-C18:0) (EC 1.3.1.9), encoded by H463_RS0106875.
- 4-methyl-trans-pent-2-enoyl-ACP + proton + Nicotinamide adenine dinucleotide - reduced → 4-methyl-pentanoyl-ACP + Nicotinamide adenine dinucleotide in the cytosol. 4-methyl-trans-pent-2-enoyl-ACPNAD+ oxidoreductase (A-specific) (EC 1.3.1.9), encoded by H463_RS0106875.
- 4-methyl-pentanoyl-ACP + proton + Malonyl-[acyl-carrier protein] → 6-methyl-3-oxo-heptanoyl-ACP + acyl carrier protein + Carbon dioxide in the cytosol. 4-methyl-pentanoyl-ACPmalonyl-[acyl-carrier-protein] C-acyltransferase (decarboxylating) (EC 2.3.1.41), encoded by H463_RS0102170 and H463_RS0101575.
- 6-methyl-3-oxo-heptanoyl-ACP + proton + Nicotinamide adenine dinucleotide phosphate - reduced ⇌ 6-methyl-3-hydroxy-heptanoyl-ACP + Nicotinamide adenine dinucleotide phosphate in the cytosol. 6-methyl-3-oxo-heptanoyl-ACPNADP+ oxidoreductase (EC 1.1.1.100), encoded by H463_RS0102135 or H463_RS0103985.
- 6-methyl-trans-hept-2-enoyl-ACP + proton + Nicotinamide adenine dinucleotide - reduced → 6-methyl-heptanoyl-ACP + Nicotinamide adenine dinucleotide in the cytosol. 6-methyl-trans-hept-2-enoyl-ACPNAD+ oxidoreductase (A-specific) (EC 1.3.1.9), encoded by H463_RS0106875.
- 6-methyl-heptanoyl-ACP + proton + Malonyl-[acyl-carrier protein] → 8-methyl-3-oxo-nonanoyl-ACP + acyl carrier protein + Carbon dioxide in the cytosol. 6-methyl-heptanoyl-ACPmalonyl-[acyl-carrier-protein] C-acyltransferase (decarboxylating) (EC 2.3.1.41), encoded by H463_RS0102170 and H463_RS0101575.
- 8-methyl-3-oxo-nonanoyl-ACP + proton + Nicotinamide adenine dinucleotide phosphate - reduced ⇌ 8-methyl-3-hydroxy-nonanoyl-ACP + Nicotinamide adenine dinucleotide phosphate in the cytosol. 8-methyl-3-oxo-nonanoyl-ACPNADP+ oxidoreductase (EC 1.1.1.100), encoded by H463_RS0102135 or H463_RS0103985.
- 8-methyl-trans-non-2-enoyl-ACP + proton + Nicotinamide adenine dinucleotide - reduced → 8-methyl-nonanoyl-ACP + Nicotinamide adenine dinucleotide in the cytosol. 8-methyl-trans-non-2-enoyl-ACPNAD+ oxidoreductase (A-specific) (EC 1.3.1.9), encoded by H463_RS0106875.
- 8-methyl-nonanoyl-ACP + proton + Malonyl-[acyl-carrier protein] → 10-methyl-3-oxo-undecanoyl-ACP + acyl carrier protein + Carbon dioxide in the cytosol. 8-methyl-nonanoyl-ACPmalonyl-[acyl-carrier-protein] C-acyltransferase (decarboxylating) (EC 2.3.1.41), encoded by H463_RS0101575 and H463_RS0102170.
- 10-methyl-3-oxo-undecanoyl-ACP + proton + Nicotinamide adenine dinucleotide phosphate - reduced ⇌ 10-methyl-3-hydroxy-undecanoyl-ACP + Nicotinamide adenine dinucleotide phosphate in the cytosol. 10-methyl-3-oxo-undecanoyl-ACPNADP+ oxidoreductase (EC 1.1.1.100), encoded by H463_RS0102135 or H463_RS0103985.
- ATP + Coenzyme A + tetradecanoate (n-C14:0) → AMP + Diphosphate + Tetradecanoyl-CoA (n-C14:0CoA) in the cytosol. Fatty-Acid- Coenzyme A Ligase (Tetradecanoate) (EC 6.2.1.3), no gene assigned.
- Acetoacetyl-CoA + proton + Nicotinamide adenine dinucleotide - reduced ⇌ (S)-3-hydroxybutanoyl-CoA(4-) + Nicotinamide adenine dinucleotide in the cytosol. 3-hydroxyacyl-CoA dehydrogenase (acetoacetyl-CoA) (EC 1.1.1.35), encoded by (unknown gene and WP_020247086.1) or WP_020247086.1.
- 3-Oxohexanoyl-CoA + proton + Nicotinamide adenine dinucleotide - reduced ⇌ (S)-3-Hydroxyhexanoyl-CoA + Nicotinamide adenine dinucleotide in the cytosol. 3-hydroxyacyl-CoA dehydrogenase (3-oxohexanoyl-CoA) (EC 1.1.1.35), encoded by (WP_020247086.1 and unknown gene) or WP_020247086.1.
- 3-Oxooctanoyl-CoA + proton + Nicotinamide adenine dinucleotide - reduced ⇌ (S)-3-Hydroxyoctanoyl-CoA + Nicotinamide adenine dinucleotide in the cytosol. 3-hydroxyacyl-CoA dehydrogenase (3-oxooctanoyl-CoA) (EC 1.1.1.35), encoded by (WP_020247086.1 and unknown gene) or WP_020247086.1.
- 3-Oxodecanoyl-CoA + proton + Nicotinamide adenine dinucleotide - reduced ⇌ (S)-3-Hydroxydecanoyl-CoA + Nicotinamide adenine dinucleotide in the cytosol. 3-hydroxyacyl-CoA dehydrogenase (3-oxodecanoyl-CoA) (EC 1.1.1.35), encoded by (unknown gene and WP_020247086.1) or WP_020247086.1.
- 3-Oxododecanoyl-CoA + proton + Nicotinamide adenine dinucleotide - reduced ⇌ (S)-3-Hydroxydodecanoyl-CoA + Nicotinamide adenine dinucleotide in the cytosol. 3-hydroxyacyl-CoA dehydrogenase (3-oxododecanoyl-CoA) (EC 1.1.1.35), encoded by (unknown gene and WP_020247086.1) or WP_020247086.1.
- 3-Oxotetradecanoyl-CoA + proton + Nicotinamide adenine dinucleotide - reduced ⇌ (S)-3-Hydroxytetradecanoyl-CoA + Nicotinamide adenine dinucleotide in the cytosol. 3-hydroxyacyl-CoA dehydrogenase (3-oxotetradecanoyl-CoA) (EC 1.1.1.35), encoded by (unknown gene and WP_020247086.1) or WP_020247086.1.
- 3-oxopalmitoyl-CoA(4-) + proton + Nicotinamide adenine dinucleotide - reduced ⇌ (S)-3-Hydroxyhexadecanoyl-CoA + Nicotinamide adenine dinucleotide in the cytosol. 3-hydroxyacyl-CoA dehydrogenase (3-oxohexadecanoyl-CoA) (EC 1.1.1.35), encoded by (unknown gene and WP_020247086.1) or WP_020247086.1.
- (2S,3S)-3-hydroxy-2-methylbutanoyl-CoA(4-) + Nicotinamide adenine dinucleotide ⇌ 2-methylacetoacetyl-CoA(4-) + proton + Nicotinamide adenine dinucleotide - reduced in the cytosol. 3-hydroxyacyl-CoA dehydrogenase (2-Methylacetoacetyl-CoA) (EC 1.1.1.35), encoded by (WP_020247086.1 and unknown gene) or WP_020247086.1.
- (3S)-3-Hydroxyadipyl-CoA + Nicotinamide adenine dinucleotide → proton + Nicotinamide adenine dinucleotide - reduced + 3-Oxoadipyl-CoA in the cytosol. 3-hydroxyadipyl-CoA dehydrogenase (NADH) (EC 1.1.1.35), encoded by (unknown gene and WP_020247086.1) or WP_020247086.1.
- Acetyl-ACP + proton + Malonyl-[acyl-carrier protein] → acyl carrier protein + Acetoacetyl-ACP + Carbon dioxide in the cytosol. beta-ketoacyl-ACP synthase (EC 2.3.1.41), encoded by H463_RS0101575 and H463_RS0102170.
- Acetoacetyl-ACP + proton + Nicotinamide adenine dinucleotide phosphate - reduced ⇌ (3R)-3-Hydroxyacyl-[acyl-carrier protein] + Nicotinamide adenine dinucleotide phosphate in the cytosol. 3-oxoacyl-[acyl-carrier-protein] reductase (n-C4:0) (EC 1.1.1.100), encoded by (H463_RS0102135 or H463_RS0103985) or WP_002859879.1.
- (3R)-3-Hydroxyacyl-[acyl-carrier protein] → But-2-enoyl-[acyl-carrier protein] + Water in the cytosol. 3-hydroxyacyl-[acyl-carrier-protein] dehydratase (n-C4:0) (EC 4.2.1.59), no gene assigned.
- But-2-enoyl-[acyl-carrier protein] + proton + Nicotinamide adenine dinucleotide - reduced → Butyryl-ACP (n-C4:0ACP) + Nicotinamide adenine dinucleotide in the cytosol. enoyl-[acyl-carrier-protein] reductase (NADH) (n-C4:0) (EC 1.3.1.9), encoded by H463_RS0106875.
- Butyryl-ACP (n-C4:0ACP) + proton + Malonyl-[acyl-carrier protein] → 3-Oxohexanoyl-[acyl-carrier protein] + acyl carrier protein + Carbon dioxide in the cytosol. 3-oxoacyl-[acyl-carrier-protein] synthase (n-C6:0) (EC 2.3.1.41), encoded by H463_RS0102170 and H463_RS0101575.
- 3-Oxohexanoyl-[acyl-carrier protein] + proton + Nicotinamide adenine dinucleotide phosphate - reduced ⇌ (R)-3-Hydroxyhexanoyl-[acyl-carrier protein] + Nicotinamide adenine dinucleotide phosphate in the cytosol. 3-oxoacyl-[acyl-carrier-protein] reductase (n-C6:0) (EC 1.1.1.100), encoded by (H463_RS0102135 or H463_RS0103985) or WP_002859879.1.
- (R)-3-Hydroxyhexanoyl-[acyl-carrier protein] → Water + trans-Hex-2-enoyl-[acyl-carrier protein] in the cytosol. 3-hydroxyacyl-[acyl-carrier-protein] dehydratase (n-C6:0) (EC 4.2.1.59), no gene assigned.
- proton + Nicotinamide adenine dinucleotide - reduced + trans-Hex-2-enoyl-[acyl-carrier protein] → Hexanoyl-ACP (n-C6:0ACP) + Nicotinamide adenine dinucleotide in the cytosol. enoyl-[acyl-carrier-protein] reductase (NADH) (n-C6:0) (EC 1.3.1.9), encoded by H463_RS0106875.
- proton + Hexanoyl-ACP (n-C6:0ACP) + Malonyl-[acyl-carrier protein] → 3-Oxooctanoyl-[acyl-carrier protein] + acyl carrier protein + Carbon dioxide in the cytosol. 3-oxoacyl-[acyl-carrier-protein] synthase (n-C8:0) (EC 2.3.1.41), encoded by H463_RS0102170 and H463_RS0101575.
- 3-Oxooctanoyl-[acyl-carrier protein] + proton + Nicotinamide adenine dinucleotide phosphate - reduced ⇌ (R)-3-Hydroxyoctanoyl-[acyl-carrier protein] + Nicotinamide adenine dinucleotide phosphate in the cytosol. 3-oxoacyl-[acyl-carrier-protein] reductase (n-C8:0) (EC 1.1.1.100), encoded by (H463_RS0102135 or H463_RS0103985) or WP_002859879.1.
- (R)-3-Hydroxyoctanoyl-[acyl-carrier protein] → Water + trans-Oct-2-enoyl-[acyl-carrier protein] in the cytosol. 3-hydroxyacyl-[acyl-carrier-protein] dehydratase (n-C8:0) (EC 4.2.1.59), no gene assigned.
- proton + Nicotinamide adenine dinucleotide - reduced + trans-Oct-2-enoyl-[acyl-carrier protein] → Nicotinamide adenine dinucleotide + Octanoyl-ACP (n-C8:0ACP) in the cytosol. enoyl-[acyl-carrier-protein] reductase (NADH) (n-C8:0) (EC 1.3.1.9), encoded by H463_RS0106875.
- proton + Malonyl-[acyl-carrier protein] + Octanoyl-ACP (n-C8:0ACP) → 3-Oxodecanoyl-[acyl-carrier protein] + acyl carrier protein + Carbon dioxide in the cytosol. 3-oxoacyl-[acyl-carrier-protein] synthase (n-C10:0) (EC 2.3.1.41), encoded by H463_RS0102170 and H463_RS0101575.
- 3-Oxodecanoyl-[acyl-carrier protein] + proton + Nicotinamide adenine dinucleotide phosphate - reduced ⇌ (R)-3-Hydroxydecanoyl-[acyl-carrier protein] + Nicotinamide adenine dinucleotide phosphate in the cytosol. 3-oxoacyl-[acyl-carrier-protein] reductase (n-C10:0) (EC 1.1.1.100), encoded by (H463_RS0102135 or H463_RS0103985) or WP_002859879.1.
- (R)-3-Hydroxydecanoyl-[acyl-carrier protein] → Water + trans-Dec-2-enoyl-[acyl-carrier protein] in the cytosol. 3-hydroxyacyl-[acyl-carrier-protein] dehydratase (n-C10:0) (EC 4.2.1.59), no gene assigned.
- proton + Nicotinamide adenine dinucleotide - reduced + trans-Dec-2-enoyl-[acyl-carrier protein] → Decanoyl-ACP (n-C10:0ACP) + Nicotinamide adenine dinucleotide in the cytosol. enoyl-[acyl-carrier-protein] reductase (NADH) (n-C10:0) (EC 1.3.1.9), encoded by H463_RS0106875.
- Decanoyl-ACP (n-C10:0ACP) + proton + Malonyl-[acyl-carrier protein] → 3-Oxododecanoyl-[acyl-carrier protein] + acyl carrier protein + Carbon dioxide in the cytosol. 3-oxoacyl-[acyl-carrier-protein] synthase (n-C12:0) (EC 2.3.1.41), encoded by H463_RS0102170 and H463_RS0101575.
- 3-Oxododecanoyl-[acyl-carrier protein] + proton + Nicotinamide adenine dinucleotide phosphate - reduced ⇌ (R)-3-Hydroxydodecanoyl-[acyl-carrier protein] + Nicotinamide adenine dinucleotide phosphate in the cytosol. 3-oxoacyl-[acyl-carrier-protein] reductase (n-C12:0) (EC 1.1.1.100), encoded by (H463_RS0103985 or H463_RS0102135) or WP_002859879.1.
- (R)-3-Hydroxydodecanoyl-[acyl-carrier protein] → Water + trans-Dodec-2-enoyl-[acyl-carrier protein] in the cytosol. 3-hydroxyacyl-[acyl-carrier-protein] dehydratase (n-C12:0) (EC 4.2.1.59), no gene assigned.
- proton + Nicotinamide adenine dinucleotide - reduced + trans-Dodec-2-enoyl-[acyl-carrier protein] → Dodecanoyl-ACP (n-C12:0ACP) + Nicotinamide adenine dinucleotide in the cytosol. enoyl-[acyl-carrier-protein] reductase (NADH) (n-C12:0) (EC 1.3.1.9), encoded by H463_RS0106875.
- Dodecanoyl-ACP (n-C12:0ACP) + proton + Malonyl-[acyl-carrier protein] → 3-Oxotetradecanoyl-[acyl-carrier protein] + acyl carrier protein + Carbon dioxide in the cytosol. 3-oxoacyl-[acyl-carrier-protein] synthase (n-C14:0) (EC 2.3.1.41), encoded by H463_RS0101575 and H463_RS0102170.
- 3-Oxotetradecanoyl-[acyl-carrier protein] + proton + Nicotinamide adenine dinucleotide phosphate - reduced ⇌ (R)-3-Hydroxytetradecanoyl-[acyl-carrier protein] + Nicotinamide adenine dinucleotide phosphate in the cytosol. 3-oxoacyl-[acyl-carrier-protein] reductase (n-C14:0) (EC 1.1.1.100), encoded by (H463_RS0103985 or H463_RS0102135) or WP_002859879.1.
- (R)-3-Hydroxytetradecanoyl-[acyl-carrier protein] → Water + trans-Tetradec-2-enoyl-[acyl-carrier protein] in the cytosol. 3-hydroxyacyl-[acyl-carrier-protein] dehydratase (n-C14:0) (EC 4.2.1.59), no gene assigned.
- proton + Nicotinamide adenine dinucleotide - reduced + trans-Tetradec-2-enoyl-[acyl-carrier protein] → Myristoyl-ACP (n-C14:0ACP) + Nicotinamide adenine dinucleotide in the cytosol. enoyl-[acyl-carrier-protein] reductase (NADH) (n-C14:0) (EC 1.3.1.9), encoded by H463_RS0106875.
- proton + Malonyl-[acyl-carrier protein] + Myristoyl-ACP (n-C14:0ACP) → 3-Oxohexadecanoyl-[acyl-carrier protein] + acyl carrier protein + Carbon dioxide in the cytosol. 3-oxoacyl-[acyl-carrier-protein] synthase (n-C16:0) (EC 2.3.1.41), encoded by H463_RS0101575 and H463_RS0102170.
- 3-Oxohexadecanoyl-[acyl-carrier protein] + proton + Nicotinamide adenine dinucleotide phosphate - reduced ⇌ R-3-hydroxypalmitoyl-[acyl-carrier protein] + Nicotinamide adenine dinucleotide phosphate in the cytosol. 3-oxoacyl-[acyl-carrier-protein] reductase (n-C16:0) (EC 1.1.1.100), encoded by (H463_RS0102135 or H463_RS0103985) or WP_002859879.1.
- Acetoacetyl-ACP + 23 proton + 7 Malonyl-[acyl-carrier protein] + 16 Nicotinamide adenine dinucleotide phosphate - reduced → 7 acyl carrier protein + 7 Carbon dioxide + 8 Water + 16 Nicotinamide adenine dinucleotide phosphate + Octadecanoyl-ACP (n-C18:0ACP) in the cytosol. Fatty acid biosynthesis (n-C18:0), no gene assigned.
- 3-Oxostearoyl-ACP + proton + Nicotinamide adenine dinucleotide phosphate - reduced → 3-Hydroxystearoyl-ACP + Nicotinamide adenine dinucleotide phosphate in the cytosol. Fatty Acid Synthase Polyunsaturated Fatty Acid Biosynthesis (EC 2.3.1.85), encoded by WP_002859879.1.

Genes: H463_RS0102135, H463_RS0103985, WP_002859879.1, H463_RS0102170, H463_RS0101575, H463_RS0106875, WP_020247086.1

Subsystem: Fatty acid synthesis